One subsystem of AGORA2 Escherichia coli KTE56, a genome-scale metabolic model of Escherichia coli KTE56, version 2.01: 32 reactions and 52 genes.

1. 2-dehydro-3-deoxy-D-pentonate aldolase
   2-Dehydro-3-deoxy-L-pentonate ⇌ glycolaldehyde + Pyruvate  (cytosol)
   Genes: WP_001198722.1

2. 2-Dehydro-3-deoxy-D-fuconate glycolaldehyde
   2-Dehydro-3-deoxy-D-fuconate ⇌ (R)-lactaldehyde + Pyruvate  (cytosol)
   Genes: WP_001198722.1

3. lacaldehyde reductase (R-propane-1,2-diol forming), EC 1.1.1.77
   proton + (R)-lactaldehyde + Nicotinamide adenine dinucleotide - reduced ⇌ (R)-propane-1,2-diol + Nicotinamide adenine dinucleotide  (cytosol)
   Genes: WP_000013588.1 or A1SK_RS18230

4. arabinose-5-phosphate isomerase, EC 5.3.1.13
   D-ribulose 5-phosphate(2-) ⇌ D-Arabinose 5-phosphate  (cytosol)
   Genes: A1SK_RS16250 or A1SK_RS18020

5. ATP:D-arabinose 5-phosphotransferase
   D-Arabinose + ATP ⇌ ADP + D-Arabinose 5-phosphate + proton  (cytosol)
   Genes: WP_000127091.1 or A1SK_RS13635

6. D-arabitol dehydrogenase, EC 1.1.1.11
   D-Arabitol + Nicotinamide adenine dinucleotide ⇌ proton + Nicotinamide adenine dinucleotide - reduced + D-xylulose  (cytosol)
   Genes: (WP_001005232.1 or A1SK_RS21455) or (WP_001005232.1 or A1SK_RS21455)

7. xylose isomerase, EC 5.3.1.5
   aldehydo-D-xylose ⇌ D-xylulose  (cytosol)
   Genes: (WP_001149591.1 or A1SK_RS14295) or (A1SK_RS12050 or WP_000789986.1)

8. altronate hydrolase, EC 4.2.1.7
   D-Altronate → 2-Dehydro-3-deoxy-D-gluconate + Water  (cytosol)
   Genes: A1SK_RS16760

9. 2-dehydro-3-deoxygluconokinase, EC 2.7.1.178, 2.7.1.45
   2-Dehydro-3-deoxy-D-gluconate + ATP → 2-Dehydro-3-deoxy-D-gluconate 6-phosphate + ADP + proton  (cytosol)
   Genes: A1SK_RS14490

10. 2-deoxy-D-gluconate 3-dehydrogenase
   2-Dehydro-3-deoxy-D-gluconate + Nicotinamide adenine dinucleotide ⇌ 2,5-Diketo-3-deoxy-D-gluconate + proton + Nicotinamide adenine dinucleotide - reduced  (cytosol)
   Genes: A1SK_RS18025 or WP_000603502.1

11. L-arabinose isomerase, EC 5.3.1.4
   L-arabinose ⇌ L-Ribulose  (cytosol)
   Genes: (A1SK_RS09765 or WP_000151734.1) or (A1SK_RS21640 or WP_001170664.1 or A1SK_RS02130)

12. ATP:D-glucuronate 1-phosphotransferase
   ATP + D-glucuronate ⇌ 1-Phospho-alpha-D-glucuronate + ADP  (cytosol)
   Genes: A1SK_RS21435

13. 2-deoxy-D-gluconate 3-dehydrogenase
   2-Deoxy-D-gluconate + Nicotinamide adenine dinucleotide ⇌ 3-Dehydro-2-deoxy-D-gluconate + proton + Nicotinamide adenine dinucleotide - reduced  (cytosol)
   Genes: A1SK_RS18025

14. D ribose aldose ketose isomerase
   D-ribose ⇌ D-ribulose  (cytosol)
   Genes: A1SK_RS04065

15. ribitol dehydrogenase, EC 1.1.1.56
   Nicotinamide adenine dinucleotide + D-ribitol ⇌ proton + Nicotinamide adenine dinucleotide - reduced + D-ribulose  (cytosol)
   Genes: A1SK_RS21440 or A1SK_RS21440

16. L-Galactono-1,4-lactone:oxygen 3-oxidoreductase
   L-Galactono-1,4-lactone + O2 ⇌ L-ascorbate + Hydrogen peroxide + proton  (cytosol)
   Genes: WP_000853970.1

17. D-Gluconate:NAD+ 5-oxidoreductase
   D-gluconate + Nicotinamide adenine dinucleotide ⇌ 5-Dehydro-D-gluconate + proton + Nicotinamide adenine dinucleotide - reduced  (cytosol)
   Genes: WP_000998695.1

18. ATP:D-galacturonate 1-phosphotransferase
   ATP + D-Galacturonate ⇌ ADP + D-Galacturonate 1-phosphate  (cytosol)
   Genes: WP_001295424.1

19. glucuronate isomerase (D-glucuronate), EC 5.3.1.12
   D-glucuronate ⇌ D-Fructuronate  (cytosol)
   Genes: WP_000187442.1 or A1SK_RS16755

20. Mannonate oxidoreductase, EC 1.1.1.57
   D-Mannonate + Nicotinamide adenine dinucleotide ⇌ D-Fructuronate + proton + Nicotinamide adenine dinucleotide - reduced  (cytosol)
   Genes: A1SK_RS10460 or WP_000208176.1 or A1SK_RS02700 or WP_000527809.1 or WP_001491191.1

21. glucuronate isomerase (D-galacturonate), EC 5.3.1.12
   D-Galacturonate ⇌ D-Tagaturonate  (cytosol)
   Genes: A1SK_RS16755 or WP_000187442.1

22. tagaturonate reductase, EC 1.1.1.58
   D-Altronate + Nicotinamide adenine dinucleotide ⇌ proton + Nicotinamide adenine dinucleotide - reduced + D-Tagaturonate  (cytosol)
   Genes: WP_000854633.1 or A1SK_RS02810

23. 3-keto-L-gulonate 6-phosphate decarboxylase, EC 4.1.1.85
   3-keto-L-gulonate-6-phosphate + proton → Carbon dioxide + L-Xylulose 5-phosphate  (cytosol)
   Genes: A1SK_RS11045

24. L-ribulose-5-phosphate 3-epimerase, EC 5.1.3.22, 5.-.-.-
   L-Ribulose 5-phosphate ⇌ L-Xylulose 5-phosphate  (cytosol)
   Genes: 1182663.3.1379_38.peg

25. D-mannonate hydrolyase, EC 4.2.1.8
   D-Mannonate → 2-Dehydro-3-deoxy-D-gluconate + Water  (cytosol)
   Genes: A1SK_RS10465 or WP_000438562.1

26. ATP:D-ribulose-5-phosphate 1-phosphotransferase, EC 2.7.1.19
   ATP + D-ribulose 5-phosphate(2-) ⇌ ADP + proton + D-Ribulose 1,5-bisphosphate  (cytosol)
   Genes: WP_001274680.1 or A1SK_RS10095

27. L-ribulose-phosphate 4-epimerase, EC 5.1.3.4
   L-Ribulose 5-phosphate ⇌ D-xylulose 5-phosphate(2-)  (cytosol)
   Genes: A1SK_RS09770 or WP_000888666.1

28. Rhamnulokinase, EC 2.7.1.5
   ATP + L-xylulose ⇌ ADP + proton + L-Xylulose 1-phosphate  (cytosol)
   Genes: A1SK_RS12635 or WP_000144072.1

29. UDP-glucose 4,6-hydro-lyase (UDP-4-dehydro-6-deoxy-D-glucose-forming)
   UDPglucose ⇌ Water + UDP-4-dehydro-6-deoxy-D-glucose  (cytosol)
   Genes: A1SK_RS10465 or WP_000438562.1

30. UDPglucoseNAD+ oxidoreductase, EC 1.1.1.22
   Water + 2 Nicotinamide adenine dinucleotide + UDPglucose ⇌ 3 proton + 2 Nicotinamide adenine dinucleotide - reduced + UDP-D-glucuronate  (cytosol)
   Genes: WP_001556230.1 or A1SK_RS17350 or A1SK_RS21750 or WP_001556092.1

31. 3-Dehydro-L-gulonate:NAD+ 2-oxidoreductase, EC 1.1.1.130
   3-dehydro-L-gulonate + Nicotinamide adenine dinucleotide phosphate ⇌ (4R,5S)-4,5,6-trihydroxy-2,3-dioxohexanoate + proton + Nicotinamide adenine dinucleotide phosphate - reduced  (cytosol)
   Genes: A1SK_RS14240 or A1SK_RS14240

32. 2,3 dioxo-L-gulonate reductase, EC 1.1.1.-
   (4R,5S)-4,5,6-trihydroxy-2,3-dioxohexanoate + proton + Nicotinamide adenine dinucleotide - reduced → 3-dehydro-L-gulonate + Nicotinamide adenine dinucleotide  (cytosol)
   Genes: A1SK_RS14240 or A1SK_RS14240

Genes: WP_001198722.1, A1SK_RS14240, A1SK_RS16250, A1SK_RS18020, WP_001005232.1, A1SK_RS21455, A1SK_RS16760, WP_000127091.1, A1SK_RS13635, A1SK_RS09765, WP_000151734.1, A1SK_RS21640, WP_001170664.1, A1SK_RS02130, A1SK_RS14490, A1SK_RS18025, WP_000603502.1, A1SK_RS21435, A1SK_RS04065, WP_000853970.1, WP_000998695.1, WP_001295424.1, WP_000187442.1, A1SK_RS16755, A1SK_RS11045, WP_000013588.1, A1SK_RS18230, A1SK_RS10460, WP_000208176.1, A1SK_RS02700, WP_000527809.1, WP_001491191.1, A1SK_RS10465, WP_000438562.1, WP_001274680.1, A1SK_RS10095, 1182663.3.1379_38.peg, A1SK_RS09770, WP_000888666.1, A1SK_RS21440, A1SK_RS12635, WP_000144072.1, WP_000854633.1, A1SK_RS02810, WP_001556230.1, A1SK_RS17350, A1SK_RS21750, WP_001556092.1, WP_001149591.1, A1SK_RS14295, A1SK_RS12050, WP_000789986.1

Subsystem: Pentose and glucuronate interconversions